Path2Models BMID000000141802: Fructose and mannose metabolism
Organism: Yersinia pestis KIM10+
26 reactions and 27 genes.
The model assigns no subsystems; reactions are grouped by the KEGG pathway of their KEGG reaction, so a group may be only a fragment of its pathway. Arrows are two-way because the pipeline did not curate directions.

- D-fructofuranose 1,6-bisphosphate(4-) <-> D-glyceraldehyde 3-phosphate + glycerone phosphate in the intracellular. D-fructose-1,6-bisphosphate D-glyceraldehyde-3-phosphate-lyase (glycerone-phosphate-forming) (EC 4.1.2.13), encoded by y3307 or y3869. KEGG R01068, R01070.
- glycerone phosphate <-> D-glyceraldehyde 3-phosphate in the intracellular. D-glyceraldehyde-3-phosphate aldose-ketose-isomerase (EC 5.3.1.1), encoded by y0052. KEGG R01015.
- D-glyceraldehyde + glycerone phosphate <-> D-fructofuranose 1-phosphate(2-) in the intracellular. D-Fructose 1-phosphate D-glyceraldehyde-3-phosphate-lyase (EC 4.1.2.13), encoded by y3307 or y3869. KEGG R02568.
- 2 H(+) + Protein histidine + D-fructofuranose 1-phosphate(2-) <-> beta-D-fructofuranose + Protein N(pi)-phospho-L-histidine in the intracellular. Protein-N(pai)-phosphohistidine:sugar N(pai)-phosphotransferase (EC 2.7.1.69), encoded by y2885 or y2887. KEGG R03232.
- 2 H(+) + Protein histidine + D-sorbitol-6-phosphate <-> D-mannitol + Protein N(pi)-phospho-L-histidine in the intracellular. Protein-N(pai)-phosphohistidine:sugar N(pai)-phosphotransferase (EC 2.7.1.69), encoded by y4087. KEGG R02704.
- 2 H(+) + D-mannopyranose 6-phosphate(2-) + Protein histidine <-> D-mannopyranose + Protein N(pi)-phospho-L-histidine in the intracellular. Protein-N(pai)-phosphohistidine:sugar N(pai)-phosphotransferase (EC 2.7.1.69), encoded by y2551 or y2552 or y2553. KEGG R02630.
- H(+) + D-mannopyranose 6-phosphate(2-) + ADP <-> D-mannopyranose + ATP in the intracellular. ATP:D-mannose 6-phosphotransferase (EC 2.7.1.1, 2.7.1.7), encoded by y2551 or y2552 or y2553. KEGG R01326.
- H(+) + NADH(2-) + beta-D-fructofuranose <-> D-mannitol + NAD(+) in the intracellular. D-Mannitol:NAD+ 2-oxidoreductase (EC 1.1.1.11, 1.1.1.67), encoded by y2008. KEGG R00868.
- H(+) + NADH(2-) + beta-D-fructofuranose <-> D-glucitol + NAD(+) in the intracellular. D-Glucitol:NAD+ 2-oxidoreductase (EC 1.1.1.12, 1.1.1.14, 1.1.1.15, 1.1.1.9), encoded by y1686. KEGG R00875.
- H(+) + NADH(2-) + beta-D-fructofuranose 6-phosphate(2-) <-> NAD(+) + D-sorbitol-6-phosphate in the intracellular. D-Mannitol-1-phosphate:NAD+ 5-oxidoreductase (EC 1.1.1.140, 1.1.1.17), encoded by y4086. KEGG R00758, R02703.
- alpha-D-glucose <-> beta-D-fructofuranose in the intracellular. alpha-D-Glucose aldose-ketose-isomerase (EC 5.3.1.5), encoded by y4057. KEGG R00878.
- H2O + beta-D-fructofuranose 2-phosphate(2-) <-> beta-D-fructofuranose + phosphate in the intracellular. D-Fructose 2-phosphate phosphatase (EC 3.1.3.-), encoded by y1625. KEGG R00872.
- H(+) + ADP + beta-D-fructofuranose 6-phosphate(2-) <-> beta-D-fructofuranose + ATP in the intracellular. ATP:D-fructose 6-phosphotransferase (EC 2.7.1.1, 2.7.1.4), encoded by y0975. KEGG R00760, R00867.
- H(+) + ADP + D-fructofuranose 1-phosphate(2-) <-> beta-D-fructofuranose + ATP in the intracellular. ATP:D-fructose 1-phosphotransferase (EC 2.7.1.3), encoded by y2885 or y2887. KEGG R00866.
- H(+) + D-fructofuranose 1,6-bisphosphate(4-) + ADP <-> ATP + D-fructofuranose 1-phosphate(2-) in the intracellular. ATP:D-fructose-1-phosphate 6-phosphotransferase (EC 2.7.1.56), encoded by y2886. KEGG R02071.
- (S)-lactaldehyde + glycerone phosphate <-> L-rhamnulose 1-phosphate(2-) in the intracellular. L-Rhamnulose-1-phosphate lactaldehyde-lyase (EC 4.1.2.19), encoded by y0585. KEGG R02263.
- H(+) + L-rhamnulose 1-phosphate(2-) + ADP <-> L-rhamnulose + ATP in the intracellular. ATP:L-rhamnulose 1-phosphotransferase (EC 2.7.1.5), encoded by y0587. KEGG R03014.
- L-rhamnulose <-> L-rhamnopyranose in the intracellular. L-Rhamnose ketol-isomerase (EC 5.3.1.14), encoded by y0586. KEGG R02437.
- H(+) + D-fructofuranose 1,6-bisphosphate(4-) + ADP <-> ATP + beta-D-fructofuranose 6-phosphate(2-) in the intracellular. ATP:D-fructose-6-phosphate 1-phosphotransferase (EC 2.7.1.11), encoded by y0059 or y0048 or y0664. KEGG R00756, R04779.
- H2O + D-fructofuranose 1,6-bisphosphate(4-) <-> beta-D-fructofuranose 6-phosphate(2-) + phosphate in the intracellular. D-Fructose-1,6-bisphosphate 1-phosphohydrolase (EC 3.1.3.11), encoded by y0048 or y0664 or y0059. KEGG R00762, R04780.
- beta-D-fructofuranose 6-phosphate(2-) <-> D-mannopyranose 6-phosphate(2-) in the intracellular. D-mannose-6-phosphate aldose-ketose-isomerase (EC 5.3.1.8), encoded by y2105. KEGG R00772, R01819.
- alpha-D-mannose 1-phosphate(2-) <-> D-mannopyranose 6-phosphate(2-) in the intracellular. D-mannose 6-phosphate 1,6-phosphomutase (EC 5.4.2.8), encoded by y1083 or y1710. KEGG R01818.
- H(+) + D-fructofuranose 1,6-bisphosphate(4-) + phosphate <-> diphosphate(3-) + beta-D-fructofuranose 6-phosphate(2-) in the intracellular. diphosphate:D-fructose-6-phosphate 1-phosphotransferase (EC 2.7.1.90), encoded by y0048 or y0059 or y0664. KEGG R00764, R02073.
- H(+) + GTP + alpha-D-mannose 1-phosphate(2-) <-> diphosphate(3-) + GDP-alpha-D-mannose in the intracellular. GTP:alpha-D-mannose-1-phosphate guanylyltransferase (EC 2.7.7.13), encoded by y1081. KEGG R00885.
- H(+) + GDP-alpha-D-mannose + phosphate <-> H(+) + GDP(2-) + alpha-D-mannose 1-phosphate(2-) in the intracellular. GDP:D-mannose-1-phosphate guanylyltransferase (EC 2.7.7.22), encoded by y1081. KEGG R00883.
- H(+) + GDP-4-dehydro-6-deoxy-alpha-D-mannose(2-) + NADPH <-> GDP-beta-L-fucose(2-) + NADP(+) in the intracellular. GDP-L-fucose:NADP+ 4-oxidoreductase (3,5-epimerizing) (EC 1.1.1.271), encoded by y1080. KEGG R05692.